A KEGG organism pathway
Organism: Pseudomonas fluorescens Pf0-1 (Prokaryotes > Bacteria > other Gammaproteobacteria > Pseudomonas)
Projected from a reference pathway through KEGG orthologs, so not all of it need apply to this organism.

Reaction sequence 1:
(1) Nitrate <=> Nitrite. Nitrite + Acceptor + H2O <=> Nitrate + Reduced acceptor (R00798, EC 1.7.99.-). Catalysed by assimilatory nitrate reductase catalytic subunit: Pfl01_1779.
(2) Nitrite => Ammonia. Ammonia + 3 NAD+ + 2 H2O <=> Nitrite + 3 NADH + 3 H+ (R00787, EC 1.7.1.4). Catalysed by nitrite reductase [NAD(P)H] small subunit: nirD (Pfl01_1780); nitrite reductase [NAD(P)H] large subunit: Pfl01_1781. Alternatively: Ammonia + 3 NADP+ + 2 H2O <=> Nitrite + 3 NADPH + 3 H+ (R00789, EC 1.7.1.4). Catalysed by nitrite reductase [NAD(P)H] small subunit: nirD; nitrite reductase [NAD(P)H] large subunit: Pfl01_1781.

Further reactions:
* Carbamoyl phosphate => Carbamate. ATP + Carbamate <=> ADP + Carbamoyl phosphate (R01395, EC 2.7.2.2). Catalysed by carbamate kinase: arcC (Pfl01_4388).
* Ammonia => L-Glutamine. ATP + L-Glutamate + Ammonia <=> ADP + Orthophosphate + L-Glutamine (R00253, EC 6.3.1.2). Catalysed by glutamine synthetase: Pfl01_2057, Pfl01_0344, Pfl01_2122, Pfl01_2143, Pfl01_2828, Pfl01_4259, Pfl01_5407, Pfl01_5408.
* L-Glutamate <=> Ammonia. L-Glutamate + NAD+ + H2O <=> 2-Oxoglutarate + Ammonia + NADH + H+ (R00243, EC 1.4.1.2). Catalysed by glutamate dehydrogenase: Pfl01_3206.
* L-Glutamate <=> Ammonia. L-Glutamate + NADP+ + H2O <=> 2-Oxoglutarate + Ammonia + NADPH + H+ (R00248, EC 1.4.1.13, 1.4.1.4). Catalysed by glutamate dehydrogenase (NADP+): gdhA (Pfl01_4874); glutamate synthase (NADPH) large chain: Pfl01_0413; glutamate synthase (NADPH) small chain: Pfl01_0414.
* L-Glutamine => L-Glutamate. 2 L-Glutamate + NADP+ <=> L-Glutamine + 2-Oxoglutarate + NADPH + H+ (R00114, EC 1.4.1.13). Catalysed by glutamate synthase (NADPH) large chain: Pfl01_0413; glutamate synthase (NADPH) small chain: Pfl01_0414.
* CO2 => HCO3-. HCO3- + H+ <=> CO2 + H2O (R10092, EC 4.2.1.1). Catalysed by carbonic anhydrase: cynT (Pfl01_2731), cynT (Pfl01_3371), Pfl01_0082, yadF (Pfl01_4773).
* HCO3- + Cyanate => Carbamate. Cyanate + H+ + HCO3- <=> CO2 + Carbamate (R03546, EC 4.2.1.104). Catalysed by cyanate lyase: cynS (Pfl01_3369).
* 2-Nitropropane => Nitrite. Ethylnitronate + Oxygen + Reduced FMN <=> Acetaldehyde + Nitrite + FMN + H2O (R00025, EC 1.13.12.16). Catalysed by nitronate monooxygenase: Pfl01_2940, Pfl01_5104.
* Nitrile => Ammonia. Nitrile + 2 H2O <=> Carboxylate + Ammonia (R00540, EC 3.5.5.1). Catalysed by nitrilase: Pfl01_2571.

Other genes on the map:
* Pfl01_1783: putative nitrate transporter [K02575]

This pathway is Nitrogen metabolism - Pseudomonas fluorescens Pf0-1.
KEGG pathway pfo00910
Class: Metabolism > Energy metabolism

Modules complete in this genome:
* Assimilatory nitrate reduction, nitrate => ammonia (M00531)
